One subsystem of AGORA2 Escherichia coli P0299483 3, a genome-scale metabolic model of Escherichia coli P0299483 3, version 2.01: 18 reactions and 18 genes.

- D-Fructose 1-phosphate <-> Dihydroxyacetone phosphate + D-Glyceraldehyde in the cytosol. D-Fructose 1-Phosphate D-Glyceraldehyde-3-Phosphate-Lyase (EC 4.1.2.13), encoded by ECP02994833_RS07505. Rhea 30854; KEGG R02568; MetaNetX MNXR99460.
- L-Fuculose 1-phosphate <-> Dihydroxyacetone phosphate + (S)-lactaldehyde in the cytosol. L-fuculose 1-phosphate aldolase (EC 4.1.2.17), encoded by ECP02994833_RS08135. MetaNetX MNXR82812.
- L-Rhamnulose 1-phosphate <-> Dihydroxyacetone phosphate + (S)-lactaldehyde in the cytosol. Rhamnulose-1-phosphate aldolase (EC 4.1.2.19), encoded by ECP02994833_RS02675. MetaNetX MNXR84117.
- L-fucose <-> L-fuculose in the cytosol. L-fucose isomerase (EC 5.3.1.25), encoded by ECP02994833_RS08125. MetaNetX MNXR2192.
- ATP + L-fuculose -> ADP + L-Fuculose 1-phosphate + H+ in the cytosol. L-fuculokinase (EC 2.7.1.51), encoded by ECP02994833_RS08120. MetaNetX MNXR2193.
- ATP + D-Mannose -> ADP + H+ + D-Mannose 6-phosphate in the cytosol. Hexokinase (D-Mannose:ATP) (EC 2.7.1.1, 2.7.1.7), no gene assigned. Rhea 11031; KEGG R01326; MetaNetX MNXR95795.
- D-Mannose 6-phosphate <-> D-Fructose 6-phosphate in the cytosol. Mannose-6-Phosphate Isomerase (EC 5.3.1.8), encoded by ECP02994833_RS14300 or ECP02994833_RS12275 or ECP02994833_RS12200. KEGG R01819; MetaNetX MNXR101382.
- D-Mannitol 1-phosphate + NAD+ <-> D-Fructose 6-phosphate + H+ + NADH in the cytosol. mannitol-1-phosphate 5-dehydrogenase (EC 1.1.1.17), encoded by ECP02994833_RS04195. MetaNetX MNXR83262.
- NAD+ + D-Sorbitol 6-phosphate <-> D-Fructose 6-phosphate + H+ + NADH in the cytosol. sorbitol-6-phosphate dehydrogenase (EC 1.1.1.140), encoded by ECP02994833_RS08640. MetaNetX MNXR84172.
- D-Mannose 1-phosphate <-> D-Mannose 6-phosphate in the cytosol. Phosphomannomutase (EC 5.4.2.8), encoded by ECP02994833_RS12280 or ECP02994833_RS12205. Rhea 11143; KEGG R01818; MetaNetX MNXR101729.
- GDP + H+ + D-Mannose 1-phosphate -> GDP-alpha-D-mannose(2-) + phosphate in the cytosol. Mannose-1-Phosphate Guanylyltransferase (GDP) (EC 2.7.7.22), encoded by ECP02994833_RS12200 or ECP02994833_RS12275. Rhea 12908; KEGG R00883; MetaNetX MNXR101376.
- GDP-alpha-D-mannose(2-) -> GDP-4-dehydro-6-deoxy-alpha-D-mannose(2-) + H2O in the cytosol. GDP-D-Mannose Dehydratase (EC 4.2.1.47), encoded by ECP02994833_RS12180. Rhea 23823; KEGG R00888; MetaNetX MNXR100377.
- GDP-4-dehydro-6-deoxy-alpha-D-mannose(2-) + H+ + NADPH -> GDP-L-fucose(2-) + NADP+ in the cytosol. GDP-L-Fucose Synthase (EC 1.1.1.271), encoded by ECP02994833_RS12185. Rhea 18888; KEGG R05692; MetaNetX MNXR100108.
- H2O + mannotriose (beta-1,4) <-> D-Galactose + Melibiose in the cytosol. Alpha-galactosidase (EC 3.2.1.22), encoded by ECP02994833_RS01795. MetaNetX MNXR79744.
- L-Rhamnose <-> L-Rhamnulose in the cytosol. L-rhamnose isomerase (EC 5.3.1.14), encoded by ECP02994833_RS02670. MetaNetX MNXR4630.
- ATP + L-Rhamnulose -> ADP + H+ + L-Rhamnulose 1-phosphate in the cytosol. rhamnulokinase (EC 2.7.1.5), encoded by ECP02994833_RS02665. MetaNetX MNXR4631.
- D-glucose <-> D-Fructose in the cytosol. xylose isomerase (EC 5.3.1.5), encoded by ECP02994833_RS04355. MetaNetX MNXR93649.
- ATP + D-Fructose -> ADP + D-Fructose 6-phosphate + H+ in the cytosol. Hexokinase (D-Fructose:ATP) (EC 2.7.1.1, 2.7.1.4), no gene assigned. KEGG R00867; MetaNetX MNXR100614.

Genes: ECP02994833_RS07505, ECP02994833_RS08125, ECP02994833_RS08120, ECP02994833_RS08135, ECP02994833_RS12185, ECP02994833_RS12180, ECP02994833_RS04195, ECP02994833_RS12200, ECP02994833_RS12275, ECP02994833_RS14300, ECP02994833_RS01795, ECP02994833_RS12280, ECP02994833_RS12205, ECP02994833_RS02670, ECP02994833_RS02665, ECP02994833_RS02675, ECP02994833_RS08640, ECP02994833_RS04355

Subsystem: Fructose and mannose metabolism